AGORA2 Staphylococcus aureus HI049: Lysine metabolism
Organism: Staphylococcus aureus HI049
8 reactions and 9 genes.

1. 4-hydroxy-tetrahydrodipicolinate synthase (4HTHDS)
   L-Aspartate 4-semialdehyde + Pyruvate ⇌ 4-hydroxy-tetrahydrodipicolinate + Water + proton  (cytosol)
   Genes: 1156994.3.828.peg

2. 4-hydroxy-tetrahydrodipicolinate reductase (4HTHDR)
   4-hydroxy-tetrahydrodipicolinate + proton + Nicotinamide adenine dinucleotide - reduced ⇌ Water + Nicotinamide adenine dinucleotide + 2,3,4,5-Tetrahydrodipicolinate  (cytosol)
   Genes: 1156994.3.829.peg

3. L,L-diaminopimelate aminotransferase (irreversible) (26DAPLLATi)
   L-glutamate + Water + proton + 2,3,4,5-Tetrahydrodipicolinate → LL-2,6-Diaminoheptanedioate + 2-Oxoglutarate  (cytosol)
   Genes: 1156994.3.830.peg

4. diaminopimelate epimerase (DAPE), EC 5.1.1.7
   LL-2,6-Diaminoheptanedioate ⇌ meso-2,6-Diaminoheptanedioate  (cytosol)
   Genes: SUQ_RS08330

5. diaminopimelate decarboxylase (DAPDC), EC 4.1.1.20
   meso-2,6-Diaminoheptanedioate + proton → Carbon dioxide + L-lysine  (cytosol)
   Genes: 1156994.3.1174_21.peg

6. lysine decarboxylase (LYSDC), EC 4.1.1.18
   proton + L-lysine → 1,5-Diaminopentane + Carbon dioxide  (cytosol)
   Genes: SUQ_RS17415

7. Acetyl-L,L-diaminopimelate aminotransferase (ACEDIPIT), EC 2.6.1.-
   2-Oxoglutarate + N6-Acetyl-LL-2,6-diaminoheptanedioate ⇌ N Acetyl L 2 amino 6 oxopimelate + L-glutamate  (cytosol)
   Genes: 1156994.3.33.peg or 1156994.3.831.peg

8. N-acetyl-L,L-diaminopimelate deacetylase irreversible (DAPDAi)
   Water + N6-Acetyl-LL-2,6-diaminoheptanedioate → LL-2,6-Diaminoheptanedioate + Acetate  (cytosol)
   Genes: 1156994.3.832_18.peg

Genes: 1156994.3.830.peg, 1156994.3.829.peg, 1156994.3.828.peg, 1156994.3.33.peg, 1156994.3.831.peg, 1156994.3.832_18.peg, 1156994.3.1174_21.peg, SUQ_RS08330, SUQ_RS17415